Biosynthesis of secondary metabolites - Sulfitobacter alexandrii (part 1 of 3)
KEGG pathway suam01110
Organism: Sulfitobacter alexandrii (Prokaryotes > Bacteria > Alphaproteobacteria > Sulfitobacter)
Genes are placed on KEGG's reference pathway by orthology. The organism may not use every step.
Class: Pathway map

Valine/isoleucine biosynthesis, pyruvate => valine / 2-oxobutanoate => isoleucine (module M00019, complete in this genome):
1) Pyruvate <=> (S)-2-Acetolactate. (S)-2-Acetolactate + CO2 <=> 2 Pyruvate (R00226, EC 2.2.1.6). Catalysed by acetolactate synthase I/II/III large subunit: BOO69_02875, BOO69_02950, BOO69_03000, BOO69_03610, BOO69_09775, BOO69_10960, BOO69_11815; acetolactate synthase I/III small subunit: BOO69_09780.
2) (S)-2-Acetolactate <=> 3-Hydroxy-3-methyl-2-oxobutanoic acid (R05071, EC 1.1.1.86). Catalysed by ketol-acid reductoisomerase: BOO69_06020.
3) 3-Hydroxy-3-methyl-2-oxobutanoic acid <=> (R)-2,3-Dihydroxy-3-methylbutanoate. (R)-2,3-Dihydroxy-3-methylbutanoate + NADP+ <=> 3-Hydroxy-3-methyl-2-oxobutanoic acid + NADPH + H+ (R04440, EC 1.1.1.86). Catalysed by ketol-acid reductoisomerase: BOO69_06020.
* Alternative to steps 2-3: (S)-2-Acetolactate => (R)-2,3-Dihydroxy-3-methylbutanoate. (R)-2,3-Dihydroxy-3-methylbutanoate + NADP+ <=> (S)-2-Acetolactate + NADPH + H+ (R04439, EC 1.1.1.86). Catalysed by ketol-acid reductoisomerase: BOO69_06020.
4) (R)-2,3-Dihydroxy-3-methylbutanoate <=> 3-Methyl-2-oxobutanoic acid. (R)-2,3-Dihydroxy-3-methylbutanoate <=> 3-Methyl-2-oxobutanoic acid + H2O (R04441, EC 4.2.1.9). Catalysed by dihydroxy-acid dehydratase: BOO69_16980.
5) 3-Methyl-2-oxobutanoic acid <=> L-Valine. L-Valine + 2-Oxoglutarate <=> 3-Methyl-2-oxobutanoic acid + L-Glutamate (R01214, EC 2.6.1.42). Catalysed by branched-chain amino acid aminotransferase: BOO69_00510, BOO69_13510, BOO69_14690.
6) New starting compound: 2-Oxobutanoate <=> (S)-2-Aceto-2-hydroxybutanoate. Pyruvate + 2-Oxobutanoate <=> (S)-2-Aceto-2-hydroxybutanoate + CO2 (R08648, EC 2.2.1.6). Catalysed by acetolactate synthase I/II/III large subunit: BOO69_02875, BOO69_02950, BOO69_03000, BOO69_03610, BOO69_09775, BOO69_10960, BOO69_11815; acetolactate synthase I/III small subunit: BOO69_09780.
7) (S)-2-Aceto-2-hydroxybutanoate <=> (R)-3-Hydroxy-3-methyl-2-oxopentanoate (R05069, EC 1.1.1.86). Catalysed by ketol-acid reductoisomerase: BOO69_06020.
8) (R)-3-Hydroxy-3-methyl-2-oxopentanoate <=> (R)-2,3-Dihydroxy-3-methylpentanoate. (R)-2,3-Dihydroxy-3-methylpentanoate + NADP+ <=> (R)-3-Hydroxy-3-methyl-2-oxopentanoate + NADPH + H+ (R05068, EC 1.1.1.86). Catalysed by ketol-acid reductoisomerase: BOO69_06020.
9) (R)-2,3-Dihydroxy-3-methylpentanoate <=> (S)-3-Methyl-2-oxopentanoic acid. (R)-2,3-Dihydroxy-3-methylpentanoate <=> (S)-3-Methyl-2-oxopentanoic acid + H2O (R05070, EC 4.2.1.9). Catalysed by dihydroxy-acid dehydratase: BOO69_16980.
10) (S)-3-Methyl-2-oxopentanoic acid <=> L-Isoleucine. L-Isoleucine + 2-Oxoglutarate <=> (S)-3-Methyl-2-oxopentanoic acid + L-Glutamate (R02199, EC 2.6.1.42). Catalysed by branched-chain amino acid aminotransferase: BOO69_00510, BOO69_13510, BOO69_14690.

C5 isoprenoid biosynthesis, non-mevalonate pathway (module M00096, complete in this genome):
1) D-Glyceraldehyde 3-phosphate + Pyruvate <=> 1-Deoxy-D-xylulose 5-phosphate. Pyruvate + D-Glyceraldehyde 3-phosphate <=> 1-Deoxy-D-xylulose 5-phosphate + CO2 (R05636, EC 2.2.1.7). Catalysed by 1-deoxy-D-xylulose-5-phosphate synthase: BOO69_00485, BOO69_19365.
2) 1-Deoxy-D-xylulose 5-phosphate <=> 2-C-Methyl-D-erythritol 4-phosphate. 2-C-Methyl-D-erythritol 4-phosphate + NADP+ <=> 1-Deoxy-D-xylulose 5-phosphate + NADPH + H+ (R05688, EC 1.1.1.267). Catalysed by 1-deoxy-D-xylulose-5-phosphate reductoisomerase: BOO69_09240.
3) 2-C-Methyl-D-erythritol 4-phosphate <=> 4-(Cytidine 5'-diphospho)-2-C-methyl-D-erythritol. 2-C-Methyl-D-erythritol 4-phosphate + CTP <=> 4-(Cytidine 5'-diphospho)-2-C-methyl-D-erythritol + Diphosphate (R05633, EC 2.7.7.60). Catalysed by 2-C-methyl-D-erythritol 4-phosphate cytidylyltransferase / 2-C-methyl-D-erythritol 2,4-cyclodiphosphate synthase: BOO69_07720.
4) 4-(Cytidine 5'-diphospho)-2-C-methyl-D-erythritol <=> 2-Phospho-4-(cytidine 5'-diphospho)-2-C-methyl-D-erythritol. 4-(Cytidine 5'-diphospho)-2-C-methyl-D-erythritol + ATP <=> 2-Phospho-4-(cytidine 5'-diphospho)-2-C-methyl-D-erythritol + ADP (R05634, EC 2.7.1.148). Catalysed by 4-diphosphocytidyl-2-C-methyl-D-erythritol kinase: BOO69_03795.
5) 2-Phospho-4-(cytidine 5'-diphospho)-2-C-methyl-D-erythritol <=> 2-C-Methyl-D-erythritol 2,4-cyclodiphosphate. 2-Phospho-4-(cytidine 5'-diphospho)-2-C-methyl-D-erythritol <=> 2-C-Methyl-D-erythritol 2,4-cyclodiphosphate + CMP (R05637, EC 4.6.1.12). Catalysed by 2-C-methyl-D-erythritol 4-phosphate cytidylyltransferase / 2-C-methyl-D-erythritol 2,4-cyclodiphosphate synthase: BOO69_07720.
6) 2-C-Methyl-D-erythritol 2,4-cyclodiphosphate <=> 1-Hydroxy-2-methyl-2-butenyl 4-diphosphate. 2-C-Methyl-D-erythritol 2,4-cyclodiphosphate + 2 Reduced ferredoxin <=> 1-Hydroxy-2-methyl-2-butenyl 4-diphosphate + H2O + 2 Oxidized ferredoxin (R08689, EC 1.17.7.1). Catalysed by (E)-4-hydroxy-3-methylbut-2-enyl-diphosphate synthase: BOO69_09840. Alternatively: 1-Hydroxy-2-methyl-2-butenyl 4-diphosphate + H2O + Oxidized flavodoxin <=> 2-C-Methyl-D-erythritol 2,4-cyclodiphosphate + Reduced flavodoxin (R10859, EC 1.17.7.3). Catalysed by (E)-4-hydroxy-3-methylbut-2-enyl-diphosphate synthase: BOO69_09840.
7) 1-Hydroxy-2-methyl-2-butenyl 4-diphosphate <=> Isopentenyl diphosphate. 1-Hydroxy-2-methyl-2-butenyl 4-diphosphate + 2 Reduced ferredoxin + 2 H+ <=> Isopentenyl diphosphate + 2 Oxidized ferredoxin + H2O (R05884, EC 1.17.7.4). Catalysed by 4-hydroxy-3-methylbut-2-en-1-yl diphosphate reductase: BOO69_01640.
8) Isopentenyl diphosphate <=> Dimethylallyl diphosphate (R01123, EC 5.3.3.2). Catalysed by isopentenyl-diphosphate Delta-isomerase: BOO69_19360.

Shikimate pathway, phosphoenolpyruvate + erythrose-4P => chorismate (module M00022, complete in this genome):
1) Phosphoenolpyruvate + D-Erythrose 4-phosphate <=> 2-Dehydro-3-deoxy-D-arabino-heptonate 7-phosphate. Phosphoenolpyruvate + D-Erythrose 4-phosphate + H2O <=> 2-Dehydro-3-deoxy-D-arabino-heptonate 7-phosphate + Orthophosphate (R01826, EC 2.5.1.54). Catalysed by 3-deoxy-7-phosphoheptulonate synthase: BOO69_08560.
2) 2-Dehydro-3-deoxy-D-arabino-heptonate 7-phosphate <=> 3-Dehydroquinate. 2-Dehydro-3-deoxy-D-arabino-heptonate 7-phosphate <=> 3-Dehydroquinate + Orthophosphate (R03083, EC 4.2.3.4). Catalysed by 3-dehydroquinate synthase: BOO69_09310.
3) 3-Dehydroquinate <=> 3-Dehydroshikimate. 3-Dehydroquinate <=> 3-Dehydroshikimate + H2O (R03084, EC 4.2.1.10). Catalysed by 3-dehydroquinate dehydratase II: BOO69_08620.
4) 3-Dehydroshikimate <=> Shikimate. Shikimate + NADP+ <=> 3-Dehydroshikimate + NADPH + H+ (R02413, EC 1.1.1.25). Catalysed by shikimate dehydrogenase: BOO69_17980.
5) Shikimate <=> Shikimate 3-phosphate. ATP + Shikimate <=> ADP + Shikimate 3-phosphate (R02412, EC 2.7.1.71). Catalysed by shikimate kinase: BOO69_09315.
6) Shikimate 3-phosphate <=> 5-O-(1-Carboxyvinyl)-3-phosphoshikimate. Phosphoenolpyruvate + Shikimate 3-phosphate <=> Orthophosphate + 5-O-(1-Carboxyvinyl)-3-phosphoshikimate (R03460, EC 2.5.1.19). Catalysed by 3-phosphoshikimate 1-carboxyvinyltransferase: BOO69_04610.
7) 5-O-(1-Carboxyvinyl)-3-phosphoshikimate <=> Chorismate. 5-O-(1-Carboxyvinyl)-3-phosphoshikimate <=> Chorismate + Orthophosphate (R01714, EC 4.2.3.5). Catalysed by chorismate synthase: BOO69_00545.

Tryptophan biosynthesis, chorismate => tryptophan (module M00023, complete in this genome):
1) Chorismate <=> Anthranilate. Chorismate + Ammonia <=> Anthranilate + Pyruvate + H2O (R00985, EC 4.1.3.27). Catalysed by anthranilate synthase component I: BOO69_10400; anthranilate synthase component II: BOO69_06925. Alternatively: Chorismate + L-Glutamine <=> Anthranilate + Pyruvate + L-Glutamate (R00986, EC 4.1.3.27). Catalysed by anthranilate synthase component I: BOO69_10400; anthranilate synthase component II: BOO69_06925.
2) Anthranilate <=> N-(5-Phospho-D-ribosyl)anthranilate. N-(5-Phospho-D-ribosyl)anthranilate + Diphosphate <=> Anthranilate + 5-Phospho-alpha-D-ribose 1-diphosphate (R01073, EC 2.4.2.18). Catalysed by anthranilate phosphoribosyltransferase: BOO69_06920.
3) N-(5-Phospho-D-ribosyl)anthranilate <=> 1-(2-Carboxyphenylamino)-1-deoxy-D-ribulose 5-phosphate (R03509, EC 5.3.1.24). Catalysed by phosphoribosylanthranilate isomerase: BOO69_02475.
4) 1-(2-Carboxyphenylamino)-1-deoxy-D-ribulose 5-phosphate <=> Indoleglycerol phosphate. 1-(2-Carboxyphenylamino)-1-deoxy-D-ribulose 5-phosphate <=> Indoleglycerol phosphate + CO2 + H2O (R03508, EC 4.1.1.48). Catalysed by indole-3-glycerol phosphate synthase: BOO69_06910.
5) Indoleglycerol phosphate <=> L-Tryptophan. L-Serine + Indoleglycerol phosphate <=> L-Tryptophan + D-Glyceraldehyde 3-phosphate + H2O (R02722, EC 4.2.1.20). Catalysed by tryptophan synthase alpha chain: BOO69_13400; tryptophan synthase beta chain: BOO69_13465.

Lycopene biosynthesis, geranylgeranyl-PP => lycopene (module M00097, complete in this genome):
1) Geranylgeranyl diphosphate <=> Prephytoene diphosphate. 2 Geranylgeranyl diphosphate <=> Diphosphate + Prephytoene diphosphate (R02065, EC 2.5.1.32). Catalysed by 15-cis-phytoene synthase: BOO69_10300, BOO69_19445.
2) Prephytoene diphosphate <=> 15-cis-Phytoene. Prephytoene diphosphate <=> Diphosphate + 15-cis-Phytoene (R04218, EC 2.5.1.32). Catalysed by 15-cis-phytoene synthase: BOO69_10300, BOO69_19445.
3) 15-cis-Phytoene <=> 15,9'-dicis-Phytofluene. Reaction R09653. No gene is listed for this step.
4) 15,9'-dicis-Phytofluene <=> 9,15,9'-tricis-zeta-Carotene. Reaction R09654. No gene is listed for this step.
5) 9,15,9'-tricis-zeta-Carotene <=> 9,9'-dicis-zeta-Carotene. Reaction R09655. No gene is listed for this step.
6) 9,9'-dicis-zeta-Carotene <=> 7,9,9'-tricis-Neurosporene. Reaction R09656. No gene is listed for this step.
7) 7,9,9'-tricis-Neurosporene <=> 7,9,7',9'-tetracis-Lycopene. Reaction R09658. No gene is listed for this step.
8) 7,9,7',9'-tetracis-Lycopene <=> Lycopene. Reaction R07512. No gene is listed for this step.
9) From the product of step 2: 15-cis-Phytoene <=> all-trans-Phytofluene. 15-cis-Phytoene + Acceptor <=> all-trans-Phytofluene + Reduced acceptor (R09692, EC 1.3.99.28, 1.3.99.29, 1.3.99.31). Catalysed by phytoene desaturase: BOO69_19450.
10) all-trans-Phytofluene <=> all-trans-zeta-Carotene. all-trans-Phytofluene + Acceptor <=> all-trans-zeta-Carotene + Reduced acceptor (R04787, EC 1.3.99.28, 1.3.99.29, 1.3.99.31). Catalysed by phytoene desaturase: BOO69_19450.
11) all-trans-zeta-Carotene <=> all-trans-Neurosporene. all-trans-zeta-Carotene + Reduced acceptor + Oxygen <=> all-trans-Neurosporene + 2 H2O + Acceptor (R04798, EC 1.3.99.26, 1.3.99.28, 1.3.99.31). Catalysed by phytoene desaturase: BOO69_19450.
12) all-trans-Neurosporene <=> Lycopene. all-trans-Neurosporene + Reduced acceptor + Oxygen <=> Lycopene + Acceptor + 2 H2O (R04800, EC 1.3.99.26, 1.3.99.31). Catalysed by phytoene desaturase: BOO69_19450.

Spirilloxanthin biosynthesis, bacteria, lycopene => spirilloxanthin (module M01039, complete in this genome):
1) Lycopene <=> 1-Hydroxy-1,2-dihydrolycopene. Lycopene + H2O <=> 1-Hydroxy-1,2-dihydrolycopene (R07519, EC 4.2.1.131). Catalysed by carotenoid 1,2-hydratase: BOO69_19435.
2) 1-Hydroxy-1,2-dihydrolycopene <=> 3,4-Dehydrorhodopin. 1-Hydroxy-1,2-dihydrolycopene + Acceptor <=> 3,4-Dehydrorhodopin + Reduced acceptor (R07520, EC 1.3.99.27). Catalysed by 1-hydroxycarotenoid 3,4-desaturase: BOO69_19430.
3) 3,4-Dehydrorhodopin <=> Anhydrorhodovibrin. 3,4-Dehydrorhodopin + S-Adenosyl-L-methionine <=> Anhydrorhodovibrin + S-Adenosyl-L-homocysteine (R07521, EC 2.1.1.210). Catalysed by demethylspheroidene O-methyltransferase: BOO69_19420.
4) Anhydrorhodovibrin <=> Rhodovibrin. Anhydrorhodovibrin + H2O <=> Rhodovibrin (R07522, EC 4.2.1.131). Catalysed by carotenoid 1,2-hydratase: BOO69_19435.
5) Rhodovibrin <=> Hydroxyspirilloxanthin (R07523, EC 1.3.99.27). Catalysed by 1-hydroxycarotenoid 3,4-desaturase: BOO69_19430.
6) Hydroxyspirilloxanthin <=> Spirilloxanthin. Hydroxyspirilloxanthin + S-Adenosyl-L-methionine <=> Spirilloxanthin + S-Adenosyl-L-homocysteine (R07524, EC 2.1.1.210). Catalysed by demethylspheroidene O-methyltransferase: BOO69_19420.

Leucine biosynthesis, 2-oxoisovalerate => 2-oxoisocaproate (module M00432, complete in this genome):
1) 3-Methyl-2-oxobutanoic acid + Acetyl-CoA <=> alpha-Isopropylmalate. alpha-Isopropylmalate + CoA <=> Acetyl-CoA + 3-Methyl-2-oxobutanoic acid + H2O (R01213, EC 2.3.3.13). Catalysed by 2-isopropylmalate synthase: BOO69_10315, BOO69_15545.
2) alpha-Isopropylmalate <=> (2R,3S)-3-Isopropylmalate. alpha-Isopropylmalate <=> 2-Isopropylmaleate + H2O (R03968, EC 4.2.1.33). Catalysed by 3-isopropylmalate/(R)-2-methylmalate dehydratase large subunit: BOO69_00835, BOO69_02925; 3-isopropylmalate/(R)-2-methylmalate dehydratase small subunit: BOO69_00825. Then: (2R,3S)-3-Isopropylmalate <=> 2-Isopropylmaleate + H2O (R04001, EC 4.2.1.33). Catalysed by 3-isopropylmalate/(R)-2-methylmalate dehydratase large subunit: BOO69_00835, BOO69_02925; 3-isopropylmalate/(R)-2-methylmalate dehydratase small subunit: BOO69_00825.
3) (2R,3S)-3-Isopropylmalate => 4-Methyl-2-oxopentanoate. (2R,3S)-3-Isopropylmalate + NAD+ <=> (2S)-2-Isopropyl-3-oxosuccinate + NADH + H+ (R04426, EC 1.1.1.85). Catalysed by 3-isopropylmalate dehydrogenase: BOO69_00810. Then: 4-Methyl-2-oxopentanoate + CO2 <=> (2S)-2-Isopropyl-3-oxosuccinate (R01652). Non-enzymatic.

dTDP-L-Rha biosynthesis, Glc-1P => dTDP-L-Rha (module M00793, complete in this genome):
1) D-Glucose 1-phosphate <=> dTDP-glucose. dTTP + D-Glucose 1-phosphate <=> Diphosphate + dTDP-glucose (R02328, EC 2.7.7.24). Catalysed by glucose-1-phosphate thymidylyltransferase: BOO69_17665.
2) dTDP-glucose <=> dTDP-4-oxo-6-deoxy-D-glucose. dTDP-glucose <=> dTDP-4-oxo-6-deoxy-D-glucose + H2O (R06513, EC 4.2.1.46). Catalysed by dTDP-glucose 4,6-dehydratase: BOO69_17675.
3) dTDP-4-oxo-6-deoxy-D-glucose <=> dTDP-4-dehydro-beta-L-rhamnose (R06514, EC 5.1.3.13). Catalysed by dTDP-4-dehydrorhamnose 3,5-epimerase: BOO69_17680.
4) dTDP-4-dehydro-beta-L-rhamnose <=> dTDP-L-rhamnose. dTDP-L-rhamnose + NADP+ <=> dTDP-4-dehydro-beta-L-rhamnose + NADPH + H+ (R02777, EC 1.1.1.133). Catalysed by dTDP-4-dehydrorhamnose reductase: BOO69_17670.

C10-C20 isoprenoid biosynthesis, bacteria (module M00364, complete in this genome):
1) Dimethylallyl diphosphate + Isopentenyl diphosphate <=> Geranyl diphosphate. Dimethylallyl diphosphate + Isopentenyl diphosphate <=> Diphosphate + Geranyl diphosphate (R01658, EC 2.5.1.1). Catalysed by geranylgeranyl diphosphate synthase, type II: BOO69_19425.
2) Geranyl diphosphate + Isopentenyl diphosphate <=> trans,trans-Farnesyl diphosphate. Geranyl diphosphate + Isopentenyl diphosphate <=> Diphosphate + trans,trans-Farnesyl diphosphate (R02003, EC 2.5.1.10). Catalysed by geranylgeranyl diphosphate synthase, type II: BOO69_19425.
3) trans,trans-Farnesyl diphosphate + Isopentenyl diphosphate <=> Geranylgeranyl diphosphate. trans,trans-Farnesyl diphosphate + Isopentenyl diphosphate <=> Diphosphate + Geranylgeranyl diphosphate (R02061, EC 2.5.1.29). Catalysed by geranylgeranyl diphosphate synthase, type II: BOO69_19425.

Histidine biosynthesis, PRPP => histidine (module M00026, partly present):
1) 5-Phospho-alpha-D-ribose 1-diphosphate <=> 1-(5-Phospho-D-ribosyl)-ATP. 1-(5-Phospho-D-ribosyl)-ATP + Diphosphate <=> ATP + 5-Phospho-alpha-D-ribose 1-diphosphate (R01071, EC 2.4.2.17). Catalysed by ATP phosphoribosyltransferase: BOO69_13925; ATP phosphoribosyltransferase regulatory subunit: BOO69_13930.
2) 1-(5-Phospho-D-ribosyl)-ATP <=> Phosphoribosyl-AMP. 1-(5-Phospho-D-ribosyl)-ATP + H2O <=> Phosphoribosyl-AMP + Diphosphate (R04035, EC 3.6.1.31). Catalysed by phosphoribosyl-ATP pyrophosphohydrolase: BOO69_12030.
3) Phosphoribosyl-AMP <=> 5-(5-Phospho-D-ribosylaminoformimino)-1-(5-phosphoribosyl)-imidazole-4-carboxamide. Phosphoribosyl-AMP + H2O <=> 5-(5-Phospho-D-ribosylaminoformimino)-1-(5-phosphoribosyl)-imidazole-4-carboxamide (R04037, EC 3.5.4.19). Catalysed by phosphoribosyl-AMP cyclohydrolase: BOO69_09170.
4) 5-(5-Phospho-D-ribosylaminoformimino)-1-(5-phosphoribosyl)-imidazole-4-carboxamide <=> N-(5'-Phospho-D-1'-ribulosylformimino)-5-amino-1-(5''-phospho-D-ribosyl)-4-imidazolecarboxamide (R04640, EC 5.3.1.16). Catalysed by phosphoribosylformimino-5-aminoimidazole carboxamide ribotide isomerase: BOO69_12020.
5) N-(5'-Phospho-D-1'-ribulosylformimino)-5-amino-1-(5''-phospho-D-ribosyl)-4-imidazolecarboxamide <=> D-erythro-1-(Imidazol-4-yl)glycerol 3-phosphate. N-(5'-Phospho-D-1'-ribulosylformimino)-5-amino-1-(5''-phospho-D-ribosyl)-4-imidazolecarboxamide + L-Glutamine <=> D-erythro-1-(Imidazol-4-yl)glycerol 3-phosphate + 1-(5'-Phosphoribosyl)-5-amino-4-imidazolecarboxamide + L-Glutamate (R04558, EC 4.3.2.10). Catalysed by imidazole glycerol-phosphate synthase subunit HisF: BOO69_12025; imidazole glycerol-phosphate synthase subunit HisH: BOO69_12005.
6) D-erythro-1-(Imidazol-4-yl)glycerol 3-phosphate <=> 3-(Imidazol-4-yl)-2-oxopropyl phosphate. D-erythro-1-(Imidazol-4-yl)glycerol 3-phosphate <=> 3-(Imidazol-4-yl)-2-oxopropyl phosphate + H2O (R03457, EC 4.2.1.19). Catalysed by imidazoleglycerol-phosphate dehydratase: BOO69_12000.
7) 3-(Imidazol-4-yl)-2-oxopropyl phosphate <=> L-Histidinol phosphate. L-Histidinol phosphate + 2-Oxoglutarate <=> 3-(Imidazol-4-yl)-2-oxopropyl phosphate + L-Glutamate (R03243, EC 2.6.1.9). Catalysed by histidinol-phosphate aminotransferase: BOO69_03875, BOO69_12560.
8) L-Histidinol phosphate <=> L-Histidinol. Reaction R03013. No gene is listed for this step.
9) L-Histidinol <=> L-Histidinal. L-Histidinol + NAD+ <=> L-Histidinal + NADH + H+ (R03012, EC 1.1.1.23). Catalysed by histidinol dehydrogenase: BOO69_14860.
10) L-Histidinal <=> L-Histidine. L-Histidinal + H2O + NAD+ <=> L-Histidine + NADH + H+ (R01163, EC 1.1.1.23). Catalysed by histidinol dehydrogenase: BOO69_14860.

Riboflavin biosynthesis, plants and bacteria, GTP => riboflavin/FMN/FAD (module M00125, partly present):
1) GTP <=> 2,5-Diamino-6-(5-phospho-D-ribosylamino)pyrimidin-4(3H)-one. GTP + 4 H2O <=> Formate + 2,5-Diamino-6-(5-phospho-D-ribosylamino)pyrimidin-4(3H)-one + 2 Orthophosphate (R00425, EC 3.5.4.25). Catalysed by GTP cyclohydrolase II: BOO69_16680; 3,4-dihydroxy 2-butanone 4-phosphate synthase / GTP cyclohydrolase II: BOO69_12220.
2) 2,5-Diamino-6-(5-phospho-D-ribosylamino)pyrimidin-4(3H)-one <=> 5-Amino-6-(5'-phosphoribosylamino)uracil. 2,5-Diamino-6-(5-phospho-D-ribosylamino)pyrimidin-4(3H)-one + H2O <=> 5-Amino-6-(5'-phosphoribosylamino)uracil + Ammonia (R03459, EC 3.5.4.26). Catalysed by diaminohydroxyphosphoribosylaminopyrimidine deaminase / 5-amino-6-(5-phosphoribosylamino)uracil reductase: BOO69_12250.
3) 5-Amino-6-(5'-phosphoribosylamino)uracil <=> 5-Amino-6-(5'-phospho-D-ribitylamino)uracil. 5-Amino-6-(5'-phospho-D-ribitylamino)uracil + NADP+ <=> 5-Amino-6-(5'-phosphoribosylamino)uracil + NADPH + H+ (R03458, EC 1.1.1.193). Catalysed by diaminohydroxyphosphoribosylaminopyrimidine deaminase / 5-amino-6-(5-phosphoribosylamino)uracil reductase: BOO69_12250.
4) 5-Amino-6-(5'-phospho-D-ribitylamino)uracil <=> 5-Amino-6-(1-D-ribitylamino)uracil. Reaction R07280. No gene is listed for this step.
5) New starting compound: D-Ribulose 5-phosphate <=> L-3,4-Dihydroxybutan-2-one 4-phosphate. D-Ribulose 5-phosphate <=> L-3,4-Dihydroxybutan-2-one 4-phosphate + Formate (R07281, EC 4.1.99.12). Catalysed by 3,4-dihydroxy 2-butanone 4-phosphate synthase: BOO69_22135; 3,4-dihydroxy 2-butanone 4-phosphate synthase / GTP cyclohydrolase II: BOO69_12220.
6) 5-Amino-6-(1-D-ribitylamino)uracil + L-3,4-Dihydroxybutan-2-one 4-phosphate <=> 6,7-Dimethyl-8-(D-ribityl)lumazine. 5-Amino-6-(1-D-ribitylamino)uracil + L-3,4-Dihydroxybutan-2-one 4-phosphate <=> 6,7-Dimethyl-8-(D-ribityl)lumazine + 2 H2O + Orthophosphate (R04457, EC 2.5.1.78). Catalysed by 6,7-dimethyl-8-ribityllumazine synthase: BOO69_00565, BOO69_12215.
7) 6,7-Dimethyl-8-(D-ribityl)lumazine <=> Riboflavin. 2 6,7-Dimethyl-8-(D-ribityl)lumazine <=> Riboflavin + 5-Amino-6-(1-D-ribitylamino)uracil (R00066, EC 2.5.1.9). Catalysed by riboflavin synthase: BOO69_12230.
8) Riboflavin <=> FMN. ATP + Riboflavin <=> ADP + FMN (R00549, EC 2.7.1.26). Catalysed by riboflavin kinase / FMN adenylyltransferase: BOO69_03995.
9) FMN <=> FAD. ATP + FMN <=> Diphosphate + FAD (R00161, EC 2.7.7.2). Catalysed by riboflavin kinase / FMN adenylyltransferase: BOO69_03995.

Heme biosynthesis, plants and bacteria, glutamate => heme (module M00121, partly present):
1) L-Glutamate <=> L-Glutamyl-tRNA(Glu). tRNA(Glu) + L-Glutamate + ATP <=> L-Glutamyl-tRNA(Glu) + Diphosphate + AMP (R05578, EC 6.1.1.17). Catalysed by glutamyl-tRNA synthetase: BOO69_06885, BOO69_15495.
2) L-Glutamyl-tRNA(Glu) <=> (S)-4-Amino-5-oxopentanoate. Reaction R04109. No gene is listed for this step.
3) (S)-4-Amino-5-oxopentanoate <=> 5-Aminolevulinate. Reaction R02272. No gene is listed for this step.
4) 5-Aminolevulinate <=> Porphobilinogen. 2 5-Aminolevulinate <=> Porphobilinogen + 2 H2O (R00036, EC 4.2.1.24). Catalysed by porphobilinogen synthase: BOO69_07810.
5) Porphobilinogen <=> Hydroxymethylbilane. 4 Porphobilinogen + H2O <=> Hydroxymethylbilane + 4 Ammonia (R00084, EC 2.5.1.61). Catalysed by hydroxymethylbilane synthase: BOO69_19125.
6) Hydroxymethylbilane <=> Uroporphyrinogen III. Hydroxymethylbilane <=> Uroporphyrinogen III + H2O (R03165, EC 4.2.1.75). Catalysed by uroporphyrinogen-III synthase: BOO69_17815.
7) Uroporphyrinogen III <=> Coproporphyrinogen III. Uroporphyrinogen III <=> Coproporphyrinogen III + 4 CO2 (R03197, EC 4.1.1.37). Catalysed by uroporphyrinogen decarboxylase: BOO69_19120.
8) Coproporphyrinogen III <=> Protoporphyrinogen IX. Coproporphyrinogen III + Oxygen <=> Protoporphyrinogen IX + 2 CO2 + 2 H2O (R03220, EC 1.3.3.3). Catalysed by coproporphyrinogen III oxidase: BOO69_20460. Alternatively: Coproporphyrinogen III + 2 S-Adenosyl-L-methionine <=> Protoporphyrinogen IX + 2 CO2 + 2 L-Methionine + 2 5'-Deoxyadenosine (R06895, EC 1.3.98.3). Catalysed by oxygen-independent coproporphyrinogen III oxidase: BOO69_03020.
9) Protoporphyrinogen IX => Protoporphyrin. Protoporphyrinogen IX + 3 Acceptor <=> Protoporphyrin + 3 Reduced acceptor (R12605, EC 1.3.99.-). Catalysed by protoporphyrinogen IX oxidase: BOO69_17990.
10) Protoporphyrin <=> Heme. Protoporphyrin + Fe2+ <=> Heme + 2 H+ (R00310, EC 4.98.1.1). Catalysed by protoporphyrin/coproporphyrin ferrochelatase: BOO69_18290.

Photorespiration (module M00532, partly present):
1) D-Ribulose 1,5-bisphosphate <=> 2-Phosphoglycolate + 3-Phospho-D-glycerate. Reaction R03140. No gene is listed for this step.
2) 2-Phosphoglycolate <=> Glycolate. 2-Phosphoglycolate + H2O <=> Glycolate + Orthophosphate (R01334, EC 3.1.3.18). Catalysed by phosphoglycolate phosphatase: BOO69_02150, BOO69_05640, BOO69_06510.
3) Glycolate + Oxygen <=> Glyoxylate + Hydrogen peroxide (R00475, EC 1.1.3.15). Catalysed by glycolate dehydrogenase FAD-linked subunit: BOO69_00870; glycolate dehydrogenase FAD-binding subunit: BOO69_00875; glycolate dehydrogenase iron-sulfur subunit: BOO69_00885.
4) Hydrogen peroxide <=> Oxygen. 2 Hydrogen peroxide <=> Oxygen + 2 H2O (R00009, EC 1.11.1.6). Catalysed by catalase: BOO69_15855.
5) From the product of step 3: Glyoxylate + L-Glutamate <=> 2-Oxoglutarate + Glycine. Glycine + 2-Oxoglutarate <=> Glyoxylate + L-Glutamate (R00372, EC 2.6.1.44). Catalysed by alanine-glyoxylate transaminase / serine-glyoxylate transaminase / serine-pyruvate transaminase: BOO69_12570.
* Alternative to step 5: Glyoxylate => Glycine. L-Alanine + Glyoxylate <=> Pyruvate + Glycine (R00369, EC 2.6.1.44). Catalysed by alanine-glyoxylate transaminase / serine-glyoxylate transaminase / serine-pyruvate transaminase: BOO69_12570.
6) Glycine <=> L-Serine. 5,10-Methylenetetrahydrofolate + Glycine + H2O <=> Tetrahydrofolate + L-Serine (R00945, EC 2.1.2.1). Catalysed by glycine hydroxymethyltransferase: glyA (BOO69_04200), BOO69_12800.
7) L-Serine + Glyoxylate <=> Hydroxypyruvate + Glycine (R00588, EC 2.6.1.45). Catalysed by alanine-glyoxylate transaminase / serine-glyoxylate transaminase / serine-pyruvate transaminase: BOO69_12570.
8) Hydroxypyruvate <=> D-Glycerate. D-Glycerate + NAD+ <=> Hydroxypyruvate + NADH + H+ (R01388, EC 1.1.1.26). Catalysed by glyoxylate reductase: BOO69_14055.
9) D-Glycerate <=> 3-Phospho-D-glycerate. Reaction R01514. No gene is listed for this step.
10) From the product of step 7: Glycine <=> Ammonia. Glycine + Tetrahydrofolate + NAD+ <=> 5,10-Methylenetetrahydrofolate + Ammonia + CO2 + NADH + H+ (R01221, EC 1.4.1.27). Catalysed by glycine cleavage system P protein (glycine dehydrogenase): BOO69_15470; dihydrolipoyl dehydrogenase: BOO69_10485, BOO69_13775; glycine cleavage system T protein (aminomethyltransferase): BOO69_07210, gcvT (BOO69_15480); glycine cleavage system H protein: BOO69_15475.

Lysine biosynthesis, DAP aminotransferase pathway, aspartate => lysine (module M00527, partly present):
1) L-Aspartate <=> 4-Phospho-L-aspartate. ATP + L-Aspartate <=> ADP + 4-Phospho-L-aspartate (R00480, EC 2.7.2.4). Catalysed by aspartate kinase: BOO69_12710, BOO69_14425.
2) 4-Phospho-L-aspartate <=> L-Aspartate 4-semialdehyde. L-Aspartate 4-semialdehyde + Orthophosphate + NADP+ <=> 4-Phospho-L-aspartate + NADPH + H+ (R02291, EC 1.2.1.11). Catalysed by aspartate-semialdehyde dehydrogenase: BOO69_16850.
3) L-Aspartate 4-semialdehyde <=> (2S,4S)-4-Hydroxy-2,3,4,5-tetrahydrodipicolinate. L-Aspartate 4-semialdehyde + Pyruvate <=> (2S,4S)-4-Hydroxy-2,3,4,5-tetrahydrodipicolinate + H2O (R10147, EC 4.3.3.7). Catalysed by 4-hydroxy-tetrahydrodipicolinate synthase: BOO69_01220, BOO69_20320.
4) (2S,4S)-4-Hydroxy-2,3,4,5-tetrahydrodipicolinate <=> 2,3,4,5-Tetrahydrodipicolinate. 2,3,4,5-Tetrahydrodipicolinate + NAD+ + H2O <=> (2S,4S)-4-Hydroxy-2,3,4,5-tetrahydrodipicolinate + NADH + H+ (R04198, EC 1.17.1.8). Catalysed by 4-hydroxy-tetrahydrodipicolinate reductase: BOO69_16450. Alternatively: 2,3,4,5-Tetrahydrodipicolinate + NADP+ + H2O <=> (2S,4S)-4-Hydroxy-2,3,4,5-tetrahydrodipicolinate + NADPH + H+ (R04199, EC 1.17.1.8). Catalysed by 4-hydroxy-tetrahydrodipicolinate reductase: BOO69_16450.
5) 2,3,4,5-Tetrahydrodipicolinate <=> LL-2,6-Diaminoheptanedioate. Reaction R07613. No gene is listed for this step.
6) LL-2,6-Diaminoheptanedioate <=> meso-2,6-Diaminoheptanedioate (R02735, EC 5.1.1.7). Catalysed by diaminopimelate epimerase: BOO69_00600.
7) meso-2,6-Diaminoheptanedioate <=> L-Lysine. meso-2,6-Diaminoheptanedioate <=> L-Lysine + CO2 (R00451, EC 4.1.1.20). Catalysed by diaminopimelate decarboxylase: BOO69_13825.

Siroheme biosynthesis, glutamyl-tRNA => siroheme (module M00846, partly present):
1) L-Glutamyl-tRNA(Glu) <=> (S)-4-Amino-5-oxopentanoate. Reaction R04109. No gene is listed for this step.
2) (S)-4-Amino-5-oxopentanoate <=> 5-Aminolevulinate. Reaction R02272. No gene is listed for this step.
3) 5-Aminolevulinate <=> Porphobilinogen. Reaction R00036 (BOO69_07810), as in step 4 of module M00121.
4) Porphobilinogen <=> Hydroxymethylbilane. Reaction R00084 (BOO69_19125), as in step 5 of module M00121.
5) Hydroxymethylbilane <=> Uroporphyrinogen III. Reaction R03165 (BOO69_17815), as in step 6 of module M00121.
6) Uroporphyrinogen III <=> Precorrin 2. 2 S-Adenosyl-L-methionine + Uroporphyrinogen III <=> 2 S-Adenosyl-L-homocysteine + Precorrin 2 (R03194, EC 2.1.1.107). Catalysed by uroporphyrin-III C-methyltransferase / precorrin-2 dehydrogenase / sirohydrochlorin ferrochelatase: BOO69_07040; uroporphyrin-III C-methyltransferase: BOO69_17170.
7) Precorrin 2 <=> Sirohydrochlorin. Precorrin 2 + NAD+ <=> Sirohydrochlorin + NADH + H+ (R03947, EC 1.3.1.76). Catalysed by uroporphyrin-III C-methyltransferase / precorrin-2 dehydrogenase / sirohydrochlorin ferrochelatase: BOO69_07040.
8) Sirohydrochlorin <=> Siroheme. Siroheme + 2 H+ <=> Fe2+ + Sirohydrochlorin (R02864, EC 4.99.1.4). Catalysed by uroporphyrin-III C-methyltransferase / precorrin-2 dehydrogenase / sirohydrochlorin ferrochelatase: BOO69_07040.

Glyoxylate cycle (module M00012, partly present):
1) Acetyl-CoA + Oxaloacetate <=> Citrate. Citrate + CoA <=> Acetyl-CoA + H2O + Oxaloacetate (R00351, EC 2.3.3.1). Catalysed by citrate synthase: BOO69_06880, BOO69_21485, BOO69_21620.
2) Citrate <=> cis-Aconitate. Citrate <=> cis-Aconitate + H2O (R01325, EC 4.2.1.3). Catalysed by aconitate hydratase: BOO69_11465.
3) cis-Aconitate <=> Isocitrate. Isocitrate <=> cis-Aconitate + H2O (R01900, EC 4.2.1.3). Catalysed by aconitate hydratase: BOO69_11465.
4) Isocitrate <=> Glyoxylate. Reaction R00479. No gene is listed for this step.
